Cell Envelope Biosynthesis in an organism or community that the file does not name
Subsystem of SRR9205876.asm1 (Gibbons-Lab/2021_microbiome_course_data), a genome-scale metabolic model of an organism or community that the file does not name. It holds 45 reactions and 28 genes.
The model file names no subsystems; reactions are grouped by the subsystem or pathway that their identifiers have in BiGG, VMH, KEGG or MetaCyc, so a group may be only a fragment of its pathway.

1. 3-hydroxyacyl-[acyl-carrier-protein] dehydratase (n-C8:0), EC 2.3.1.-, 2.3.1.85, 2.3.1.86, 4.2.1.58, 4.2.1.59, 4.2.1.61
   (R)-3-Hydroxyoctanoyl-[acyl-carrier protein] => H2O + Trans-Oct-2-enoyl-[acyl-carrier protein]  (cytosol)
   Genes: k141_48_10

2. Enoyl-[acyl-carrier-protein] reductase (NADH) (n-C8:0), EC 2.3.1.-
   H+ + NADH + Trans-Oct-2-enoyl-[acyl-carrier protein] => NAD+ + Octanoyl-ACP (n-C8:0ACP)  (cytosol)
   Genes: k141_11_20

3. Fatty-acyl-ACP hydrolase, EC 3.1.2.21
   H2O + Octanoyl-ACP (n-C8:0ACP) => Acyl carrier protein + H+ + Octanoate (n-C8:0)  (cytosol)

4. Acyl-[acyl-carrier-protein] synthetase  (n-C14:1), EC 6.2.1.20
   Acyl carrier protein + ATP + Tetradecenoate (n-C14:1) => AMP + Diphosphate + Cis-tetradec-7-enoyl-[acyl-carrier protein] (n-C14:1)  (cytosol)
   Genes: k141_11_53 or k141_4_32

5. Acyl-[acyl-carrier-protein] synthetase  (n-C16:1)
   Acyl carrier protein + ATP + Hexadecenoate (n-C16:1) => AMP + Cis-hexadec-9-enoyl-[acyl-carrier protein] (n-C16:1) + Diphosphate  (cytosol)
   Genes: k141_11_53 or k141_4_32

6. Acyl-[acyl-carrier-protein] synthetase  (n-C12:0), EC 6.2.1.
   Acyl carrier protein + ATP + Dodecanoate (n-C12:0) => AMP + Dodecanoyl-ACP (n-C12:0ACP) + Diphosphate  (cytosol)
   Genes: k141_11_53 or k141_4_32

7. Acyl-[acyl-carrier-protein] synthetase  (n-C8:0), EC 6.2.1.
   Acyl carrier protein + ATP + Octanoate (n-C8:0) => AMP + Octanoyl-ACP (n-C8:0ACP) + Diphosphate  (cytosol)
   Genes: k141_11_53 or k141_4_32

8. D-alanine-D-alanine ligase (reversible), EC 6.3.2.4
   2 D-Alanine + ATP <=> ADP + D-Alanyl-D-alanine + H+ + Phosphate  (cytosol)
   Genes: k141_14_15 or k141_53_163

9. UDP-N-acetylmuramoyl-L-alanyl-D-glutamyl-meso-2,6-diaminopimeloyl-D-alanyl-D-alanine synthetase, EC 6.3.2.10
   D-Alanyl-D-alanine + ATP + UDP-N-acetylmuramoyl-L-alanyl-D-gamma-glutamyl-meso-2,6-diaminopimelate => ADP + H+ + Phosphate + UDP-N-acetylmuramoyl-L-alanyl-D-glutamyl-meso-2,6-diaminopimeloyl-D-alanyl-D-alanine  (cytosol)
   Genes: k141_23_22

10. Phospho-N-acetylmuramoyl-pentapeptide-transferase (meso-2,6-diaminopimelate), EC 2.7.8.13
   Undecaprenyl phosphate + UDP-N-acetylmuramoyl-L-alanyl-D-glutamyl-meso-2,6-diaminopimeloyl-D-alanyl-D-alanine => Undecaprenyl-diphospho-N-acetylmuramoyl-L-alanyl-D-glutamyl-meso-2,6-diaminopimeloyl-D-alanyl-D-alanine + UMP  (cytosol)
   Genes: k141_34_179

11. UDP-N-acetylglucosamine-N-acetylmuramyl-(pentapeptide)pyrophosphoryl-undecaprenol N-acetylglucosamine transferase, EC 2.4.1.227
   UDP-N-acetyl-D-glucosamine + Undecaprenyl-diphospho-N-acetylmuramoyl-L-alanyl-D-glutamyl-meso-2,6-diaminopimeloyl-D-alanyl-D-alanine => H+ + Undecaprenyl-diphospho-N-acetylmuramoyl-(N-acetylglucosamine)-L-ala-D-glu-meso-2,6-diaminopimeloyl-D-ala-D-ala + UDP  (cytosol)
   Genes: k141_21_41

12. Fatty-acid-CoA ligase (decanoate transport via vectoral Co-A coupling)
   ATP [cytosol] + CoA [cytosol] + Decanoate (n-C10:0) [periplasm] + H+ [periplasm] => AMP [cytosol] + Decanoyl-CoA (n-C10:0CoA) [cytosol] + H+ [cytosol] + Diphosphate [cytosol]
   Genes: k141_23_197 or k141_27_173 or k141_4_32 or k141_53_73

13. Fatty-acid-CoA thioesterase (decanoate), EC 3.1.2.2
   Decanoyl-CoA (n-C10:0CoA) + H2O => CoA + Decanoate (n-C10:0) + H+  (cytosol)

14. Fatty-acid-CoA ligase (dodecanoate transport via vectoral Co-A coupling)
   ATP [cytosol] + CoA [cytosol] + Dodecanoate (n-C12:0) [periplasm] + H+ [periplasm] => AMP [cytosol] + Dodecanoyl-CoA (n-C12:0CoA) [cytosol] + H+ [cytosol] + Diphosphate [cytosol]
   Genes: k141_23_197 or k141_27_173 or k141_4_32 or k141_53_73

15. Fatty-acid-CoA thioesterase (dodecanoate), EC 3.1.2.2
   Dodecanoyl-CoA (n-C12:0CoA) + H2O => CoA + Dodecanoate (n-C12:0) + H+  (cytosol)

16. Fatty-acid-CoA ligase (tetradecanoate transport via vectoral Co-A coupling)
   ATP [cytosol] + CoA [cytosol] + H+ [periplasm] + Tetradecanoate (n-C14:0) [periplasm] => AMP [cytosol] + H+ [cytosol] + Diphosphate [cytosol] + Tetradecanoyl-CoA (n-C14:0CoA) [cytosol]
   Genes: k141_23_197 or k141_27_173 or k141_4_32 or k141_53_73

17. Fatty-acid-CoA thioesterase (tetradecanoate), EC 3.1.2.2
   H2O + Tetradecanoyl-CoA (n-C14:0CoA) => CoA + H+ + Tetradecanoate (n-C14:0)  (cytosol)

18. Fatty-acid-CoA ligase (tetradecenoate transport via vectoral Co-A coupling)
   ATP [cytosol] + CoA [cytosol] + H+ [periplasm] + Tetradecenoate (n-C14:1) [periplasm] => AMP [cytosol] + H+ [cytosol] + Diphosphate [cytosol] + Tetradecenoyl-CoA (n-C14:1CoA) [cytosol]
   Genes: k141_23_197 or k141_27_173 or k141_4_32 or k141_53_73

19. Fatty-acid-CoA thioesterase (tetradecenoate)
   H2O + Tetradecenoyl-CoA (n-C14:1CoA) => CoA + H+ + Tetradecenoate (n-C14:1)  (cytosol)

20. Fatty-acid-CoA ligase (hexadecanoate transport via vectoral Co-A coupling)
   ATP [cytosol] + CoA [cytosol] + H+ [periplasm] + Hexadecanoate (n-C16:0) [periplasm] => AMP [cytosol] + H+ [cytosol] + Palmitoyl-CoA (n-C16:0CoA) [cytosol] + Diphosphate [cytosol]
   Genes: k141_23_197 or k141_27_173 or k141_4_32 or k141_53_73

21. Fatty-acid-CoA thioesterase (hexadecanoate), EC 3.1.2.2, 3.1.2.22
   H2O + Palmitoyl-CoA (n-C16:0CoA) => CoA + H+ + Hexadecanoate (n-C16:0)  (cytosol)

22. Fatty-acid-CoA ligase (hexadecenoate transport via vectoral Co-A coupling)
   ATP [cytosol] + CoA [cytosol] + H+ [periplasm] + Hexadecenoate (n-C16:1) [periplasm] => AMP [cytosol] + H+ [cytosol] + Hexadecenoyl-CoA (n-C16:1CoA) [cytosol] + Diphosphate [cytosol]
   Genes: k141_23_197 or k141_27_173 or k141_4_32 or k141_53_73

23. Fatty-acid-CoA thioesterase (hexadecenoate)
   H2O + Hexadecenoyl-CoA (n-C16:1CoA) => CoA + H+ + Hexadecenoate (n-C16:1)  (cytosol)

24. Fatty-acid-CoA ligase (octadecanoate transport via vectoral Co-A coupling)
   ATP [cytosol] + CoA [cytosol] + H+ [periplasm] + Octadecanoate (n-C18:0) [periplasm] => AMP [cytosol] + H+ [cytosol] + Diphosphate [cytosol] + Stearoyl-CoA (n-C18:0CoA) [cytosol]
   Genes: k141_23_197 or k141_27_173 or k141_4_32 or k141_53_73

25. Fatty-acid-CoA thioesterase (octadecanoate), EC 3.1.2.2
   H2O + Stearoyl-CoA (n-C18:0CoA) => CoA + H+ + Octadecanoate (n-C18:0)  (cytosol)

26. Fatty-acid-CoA ligase (octadecenoate transport via vectoral Co-A coupling)
   ATP [cytosol] + CoA [cytosol] + H+ [periplasm] + Octadecenoate (n-C18:1) [periplasm] => AMP [cytosol] + H+ [cytosol] + Octadecenoyl-CoA (n-C18:1CoA) [cytosol] + Diphosphate [cytosol]
   Genes: k141_23_197 or k141_27_173 or k141_4_32 or k141_53_73

27. Fatty-acid-CoA thioesterase (octadecenoate)
   H2O + Octadecenoyl-CoA (n-C18:1CoA) => CoA + H+ + Octadecenoate (n-C18:1)  (cytosol)

28. Fatty-acid-CoA ligase (hexanoate transport via vectoral Co-A coupling)
   ATP [cytosol] + CoA [cytosol] + H+ [periplasm] + Hexanoate (n-C6:0) [periplasm] => AMP [cytosol] + H+ [cytosol] + Hexanoyl-CoA (n-C6:0CoA) [cytosol] + Diphosphate [cytosol]
   Genes: k141_23_197 or k141_27_173 or k141_4_32 or k141_53_73

29. Fatty-acid-CoA thioesterase (hexanoate)
   H2O + Hexanoyl-CoA (n-C6:0CoA) => CoA + H+ + Hexanoate (n-C6:0)  (cytosol)

30. Fatty-acid-CoA ligase (octanoate transport via vectoral Co-A coupling)
   ATP [cytosol] + CoA [cytosol] + H+ [periplasm] + Octanoate (n-C8:0) [periplasm] => AMP [cytosol] + H+ [cytosol] + Octanoyl-CoA (n-C8:0CoA) [cytosol] + Diphosphate [cytosol]
   Genes: k141_23_197 or k141_27_173 or k141_4_32 or k141_53_73

31. Glucosamine-1-phosphate N-acetyltransferase, EC 2.3.1.157, 2.3.1.4
   Acetyl-CoA + D-Glucosamine 1-phosphate => N-Acetyl-D-glucosamine 1-phosphate + CoA + H+  (cytosol)
   Genes: k141_40_7

32. UDP-N-acetylglucosamine diphosphorylase, EC 2.7.7.23
   N-Acetyl-D-glucosamine 1-phosphate + H+ + UTP => Diphosphate + UDP-N-acetyl-D-glucosamine  (cytosol)
   Genes: k141_40_7

33. UDP-N-acetylglucosamine 1-carboxyvinyltransferase, EC 2.5.1.7
   Phosphoenolpyruvate + UDP-N-acetyl-D-glucosamine => Phosphate + UDP-N-acetyl-3-O-(1-carboxyvinyl)-D-glucosamine  (cytosol)
   Genes: k141_47_99

34. UDP-N-acetylenolpyruvoylglucosamine reductase, EC 1.3.1.98
   H+ + NADPH + UDP-N-acetyl-3-O-(1-carboxyvinyl)-D-glucosamine => NADP+ + UDP-N-acetylmuramate  (cytosol)
   Genes: k141_47_578

35. UDP-N-acetylmuramoyl-L-alanine synthetase, EC 6.3.2.8
   L-Alanine + ATP + UDP-N-acetylmuramate => ADP + H+ + Phosphate + UDP-N-acetylmuramoyl-L-alanine  (cytosol)
   Genes: k141_21_42

36. UDP-N-acetylmuramoyl-L-alanyl-D-glutamate synthetase, EC 6.3.2.9
   ATP + D-Glutamate + UDP-N-acetylmuramoyl-L-alanine => ADP + H+ + Phosphate + UDP-N-acetylmuramoyl-L-alanyl-D-glutamate  (cytosol)
   Genes: k141_34_178

37. UDP-N-acetylmuramoyl-L-alanyl-D-glutamyl-meso-2,6-diaminopimelate synthetase, EC 6.3.2.13
   Meso-2,6-Diaminoheptanedioate + ATP + UDP-N-acetylmuramoyl-L-alanyl-D-glutamate => ADP + H+ + Phosphate + UDP-N-acetylmuramoyl-L-alanyl-D-gamma-glutamyl-meso-2,6-diaminopimelate  (cytosol)
   Genes: k141_34_180

38. UTP-glucose-1-phosphate uridylyltransferase (irreversible), EC 2.7.7.64, 2.7.7.9
   D-Glucose 1-phosphate + H+ + UTP => Diphosphate + UDPglucose  (cytosol)
   Genes: k141_50_1

39. Glutamine-fructose-6-phosphate transaminase, EC 2.6.1.16
   D-Fructose 6-phosphate + L-Glutamine => D-Glucosamine 6-phosphate + L-Glutamate  (cytosol)
   Genes: k141_53_18

40. Phosphoglucosamine mutase, EC 5.4.2.10
   D-Glucosamine 1-phosphate <=> D-Glucosamine 6-phosphate  (cytosol)
   Genes: k141_53_187 or k141_53_22

41. Glutamate racemase, EC 5.1.1.3
   D-Glutamate <=> L-Glutamate  (cytosol)
   Genes: k141_40_173

42. Mannose-1-phosphate guanylyltransferase (GDP), EC 2.7.7.22
   GDP + H+ + D-Mannose 1-phosphate => GDP-D-mannose + Phosphate  (cytosol)
   Genes: k141_23_24 or k141_50_1

43. Myo-inositol 1-phosphatase, EC 3.1.3.25
   H2O + 1D-myo-Inositol 1-phosphate => Myo-Inositol + Phosphate  (cytosol)
   Genes: k141_18_34 or k141_53_19

44. Undecaprenyl-diphosphatase
   H2O + Undecaprenyl diphosphate => H+ + Phosphate + Undecaprenyl phosphate  (cytosol)
   Genes: k141_14_75 or k141_21_56

45. Undecaprenyl-diphosphatase (periplasm)
   H2O + Undecaprenyl diphosphate => H+ + Phosphate + Undecaprenyl phosphate  (extracellular space)
   Genes: k141_21_56

Genes: k141_48_10, k141_11_53, k141_4_32, k141_14_15, k141_53_163, k141_11_20, k141_23_197, k141_27_173, k141_53_73, k141_40_7, k141_50_1, k141_53_18, k141_40_173, k141_23_24, k141_18_34, k141_53_19, k141_34_179, k141_53_187, k141_53_22, k141_34_180, k141_47_99, k141_21_41, k141_34_178, k141_21_42, k141_47_578, k141_14_75, k141_21_56, k141_23_22